anaerobic energy metabolism (invertebrates, cytosol) in Bacteroides caecimuris
Subsystem of I48 (AGStecher/OMM12-Resource), a genome-scale metabolic model of Bacteroides caecimuris. It holds 18 reactions and 5 genes.

1. ATP:pyruvate 2-O-phosphotransferase (rxn00148_c0), EC 2.7.1.40
   H+ + ADP + Phosphoenolpyruvate → Pyruvate + ATP  (cytosol)
   Genes: QQR15969_1

2. L-Alanine:2-oxoglutarate aminotransferase (rxn00191_c0), EC 2.6.1.2
   2-Oxoglutarate + L-Alanine ⇌ Pyruvate + L-Glutamate  (cytosol)
   Genes: QQR18728_1

3. L-Aspartate:2-oxoglutarate aminotransferase (rxn00260_c0), EC 2.6.1.1
   2-Oxoglutarate + L-Aspartate ⇌ L-Glutamate + Oxaloacetate  (cytosol)
   Genes: QQR16427_1

4. L-Phenylalanine:2-oxoglutarate aminotransferase (rxn00493_c0), EC 2.6.1.1, 2.6.1.57, 2.6.1.27
   2-Oxoglutarate + L-Phenylalanine ⇌ L-Glutamate + Phenylpyruvate  (cytosol)
   Genes: QQR16427_1 or QQR18728_1

5. L-Tyrosine:2-oxoglutarate aminotransferase (rxn00527_c0), EC 2.6.1.1
   2-Oxoglutarate + L-Tyrosine ⇌ L-Glutamate + p-hydroxyphenylpyruvate  (cytosol)
   Genes: QQR16427_1 or QQR18728_1

6. L-Cysteine:2-oxoglutarate aminotransferase (rxn00647_c0), EC 2.6.1.1
   2-Oxoglutarate + L-Cysteine ⇌ L-Glutamate + Mercaptopyruvate  (cytosol)
   Genes: QQR16427_1

7. L-Cysteate:2-oxoglutarate aminotransferase (rxn01757_c0), EC 2.6.1.1
   2-Oxoglutarate + L-Cysteate ⇌ L-Glutamate + 3-Sulfopyruvate  (cytosol)
   Genes: QQR16427_1

8. 3-Sulfino-L-alanine:2-oxoglutarate aminotransferase (rxn01906_c0), EC 2.6.1.1
   2-Oxoglutarate + 3-Sulfinoalanine ⇌ L-Glutamate + 3-Sulfinopyruvate  (cytosol)
   Genes: QQR16427_1

9. L-erythro-4-Hydroxyglutamate:2-oxoglutarate aminotransferase (rxn15507_c0), EC 2.6.1.1
   2-Oxoglutarate + (2S,4R)-2-amino-4-hydroxypentanedioate ⇌ L-Glutamate + (2R)-2-hydroxy-4-oxopentanedioate  (cytosol)
   Genes: QQR16427_1

10. (S)-malate:NAD+ oxidoreductase (rxn00248_c0), EC 1.1.1.37
   NAD + L-Malate ⇌ H+ + NADH + Oxaloacetate  (cytosol)
   Genes: QQR18747_1

11. alanine racemase (rxn00283_c0), EC 5.1.1.10, 5.1.1.1
   L-Alanine ⇌ D-Alanine  (cytosol)
   Genes: QQR18647_1

12. GTP:pyruvate 2-O-phosphotransferase (rxn00304_c0), EC 2.7.1.40
   H+ + Phosphoenolpyruvate + GDP → Pyruvate + GTP  (cytosol)
   Genes: QQR15969_1

13. CTP:pyruvate 2-O-phosphotransferase (rxn00411_c0), EC 2.7.1.40
   H+ + Phosphoenolpyruvate + CDP → Pyruvate + CTP  (cytosol)
   Genes: QQR15969_1

14. UTP:pyruvate 2-O-phosphotransferase (rxn00460_c0), EC 2.7.1.40
   H+ + UDP + Phosphoenolpyruvate → Pyruvate + UTP  (cytosol)
   Genes: QQR15969_1

15. ITP:pyruvate 2-O-phosphotransferase (rxn00517_c0), EC 2.7.1.40
   H+ + Phosphoenolpyruvate + IDP → Pyruvate + ITP  (cytosol)
   Genes: QQR15969_1

16. dATP:pyruvate 2-O-phosphotransferase (rxn00840_c0), EC 2.7.1.40
   H+ + Phosphoenolpyruvate + dADP → Pyruvate + dATP  (cytosol)
   Genes: QQR15969_1

17. dGTP:pyruvate 2-O-phosphotransferase (rxn01354_c0), EC 2.7.1.40
   H+ + Phosphoenolpyruvate + dGDP → Pyruvate + dGTP  (cytosol)
   Genes: QQR15969_1

18. NTP:pyruvate O2-phosphotransferase (rxn01667_c0), EC 2.7.1.40
   H+ + Phosphoenolpyruvate + NDP → Pyruvate + NTP  (cytosol)
   Genes: QQR15969_1

Genes: QQR15969_1, QQR18728_1, QQR18747_1, QQR16427_1, QQR18647_1